One subsystem of MethanosarcinaMazei.mdl (vicru93/Community-scale-metabolic-modelling-in-AD), a genome-scale metabolic model of an organism or community that the file does not name: 13 reactions and 24 genes.
The model file names no subsystems; reactions are grouped by the subsystem or pathway that their identifiers have in BiGG, VMH, KEGG or MetaCyc, so a group may be only a fragment of its pathway.

1. L-aspartate:NAD+ oxidoreductase (deaminating), EC 1.4.1.21
   NAD + L-Aspartate → NADH + 2 H+ + Iminoaspartate  (cytosol)
   Genes: Methanosarcina_Mazei_REF.CDS.3295 and Methanosarcina_Mazei_REF.CDS.3295_mRNA

2. glycerone phosphate:iminosuccinate alkyltransferase (cyclizing), EC 2.5.1.72
   Glycerone-phosphate + Iminoaspartate → 2 H2O + Phosphate + Quinolinate  (cytosol)
   Genes: Methanosarcina_Mazei_REF.CDS.3293_mRNA and Methanosarcina_Mazei_REF.CDS.3293

3. Nicotinate-nucleotide:pyrophosphate phosphoribosyltransferase (carboxylating), EC 2.4.2.19
   H+ + PRPP + Quinolinate → CO2 + PPi + Nicotinate ribonucleotide  (cytosol)
   Genes: Methanosarcina_Mazei_REF.CDS.3299_mRNA and Methanosarcina_Mazei_REF.CDS.3299

4. Nicotinate D-ribonucleotide phosphohydrolase, EC 3.1.3.5
   H2O + Nicotinate ribonucleotide → Phosphate + Nicotinate D-ribonucleoside  (cytosol)
   Genes: (Methanosarcina_Mazei_REF.CDS.4090_mRNA and Methanosarcina_Mazei_REF.CDS.4090) or (Methanosarcina_Mazei_REF.CDS.2138_mRNA and Methanosarcina_Mazei_REF.CDS.2138 and Methanosarcina_Mazei_REF.CDS.4110 and Methanosarcina_Mazei_REF.CDS.4110_mRNA)

5. Nicotinate D-ribonucleotide:diphosphate phosphoribosyltransferase, EC 2.4.2.11
   PPi + Nicotinate ribonucleotide ⇌ PRPP + Niacin  (cytosol)
   Genes: Methanosarcina_Mazei_REF.CDS.2024_mRNA and Methanosarcina_Mazei_REF.CDS.2024

6. nicotinic acid mononucleotide pyrophosphorylase, EC 2.4.2.11, 6.3.4.21
   H2O + ATP + PRPP + Niacin → ADP + Phosphate + PPi + H+ + Nicotinate ribonucleotide  (cytosol)
   Genes: Methanosarcina_Mazei_REF.CDS.2024_mRNA and Methanosarcina_Mazei_REF.CDS.2024

7. Deamino-NAD+ nucleotidohydrolase, EC 3.6.1.9, 3.6.1.22
   AMP + 2 H+ + Nicotinate ribonucleotide → H2O + Deamido-NAD  (cytosol)

8. deamido-NAD+:ammonia ligase (AMP-forming), EC 6.3.1.5, 6.3.5.1
   ATP + NH3 + Deamido-NAD → NAD + PPi + AMP + 2 H+  (cytosol)
   Genes: Methanosarcina_Mazei_REF.CDS.1061_mRNA and Methanosarcina_Mazei_REF.CDS.864 and Methanosarcina_Mazei_REF.CDS.1061 and Methanosarcina_Mazei_REF.CDS.864_mRNA

9. NAD+ phosphohydrolase, EC 3.6.1.9, 3.6.1.22
   H2O + NAD → AMP + 2 H+ + Nicotinamide ribonucleotide  (cytosol)
   Genes: Methanosarcina_Mazei_REF.CDS.2749 and Methanosarcina_Mazei_REF.CDS.2749_mRNA

10. Nicotinamide ribonucleotide phosphohydrolase, EC 3.1.3.5
   H2O + Nicotinamide ribonucleotide → Phosphate + N-Ribosylnicotinamide  (cytosol)
   Genes: Methanosarcina_Mazei_REF.CDS.4090_mRNA and Methanosarcina_Mazei_REF.CDS.4090

11. ATP:nicotinamide-nucleotide adenylyltransferase, EC 2.7.7.1, 2.7.7.18
   ATP + Nicotinamide ribonucleotide → NAD + PPi  (cytosol)
   Genes: Methanosarcina_Mazei_REF.CDS.846_mRNA and Methanosarcina_Mazei_REF.CDS.846

12. L-aspartate:NADP+ oxidoreductase (deaminating), EC 1.4.1.21
   NADP + L-Aspartate → NADPH + 2 H+ + Iminoaspartate  (cytosol)
   Genes: Methanosarcina_Mazei_REF.CDS.3295 and Methanosarcina_Mazei_REF.CDS.3295_mRNA

13. ATP:NAD+ 2'-phosphotransferase, EC 2.7.1.23
   ATP + NAD ⇌ NADP + ADP + H+  (cytosol)
   Genes: Methanosarcina_Mazei_REF.CDS.2473_mRNA and Methanosarcina_Mazei_REF.CDS.2473

Genes: Methanosarcina_Mazei_REF.CDS.3293_mRNA, Methanosarcina_Mazei_REF.CDS.3293, Methanosarcina_Mazei_REF.CDS.4090_mRNA, Methanosarcina_Mazei_REF.CDS.4090, Methanosarcina_Mazei_REF.CDS.2138_mRNA, Methanosarcina_Mazei_REF.CDS.2138, Methanosarcina_Mazei_REF.CDS.4110, Methanosarcina_Mazei_REF.CDS.4110_mRNA, Methanosarcina_Mazei_REF.CDS.3295, Methanosarcina_Mazei_REF.CDS.3295_mRNA, Methanosarcina_Mazei_REF.CDS.3299_mRNA, Methanosarcina_Mazei_REF.CDS.3299, Methanosarcina_Mazei_REF.CDS.846_mRNA, Methanosarcina_Mazei_REF.CDS.846, Methanosarcina_Mazei_REF.CDS.2024_mRNA, Methanosarcina_Mazei_REF.CDS.2024, Methanosarcina_Mazei_REF.CDS.2749, Methanosarcina_Mazei_REF.CDS.2749_mRNA, Methanosarcina_Mazei_REF.CDS.2473_mRNA, Methanosarcina_Mazei_REF.CDS.2473, Methanosarcina_Mazei_REF.CDS.1061_mRNA, Methanosarcina_Mazei_REF.CDS.864, Methanosarcina_Mazei_REF.CDS.1061, Methanosarcina_Mazei_REF.CDS.864_mRNA

Subsystem: Nicotinate and nicotinamide metabolism